# Base excision repair - Thermotoga sp. Cell2
KEGG pathway thz03410
Organism: Thermotoga sp. Cell2 (Prokaryotes > Bacteria > Thermotogota > Thermotoga)
Derived from the reference map by orthology, which does not show that the pathway is active here.
Only part of this genome's gene assignments is listed here.
Class: Genetic Information Processing > Replication and repair

Genes:
CELL2_04275: DNA ligase, NAD-dependent [K01972; EC 6.5.1.2]
CELL2_06175: DNA polymerase I [K02335; EC 2.7.7.7]
CELL2_02920: endonuclease III [K10773; EC 3.2.2.-, 4.2.99.18]
CELL2_02220: phage SPO1 DNA polymerase-related protein [K21929; EC 3.2.2.27]
